Thiamine metabolism in Coprococcus catus GD/7
Subsystem of AGORA 1.03 Coprococcus catus GD/7, a genome-scale metabolic model of Coprococcus catus GD/7. It holds 8 reactions and 9 genes.

- ATP + L-cysteine + 1-deoxy-D-xylulose 5-phosphate + L-tyrosine => 4-Hydroxy-benzyl alcohol + 4-Methyl-5-(2-phosphoethyl)-thiazole + L-alanine + AMP + CO2 + H2O + H+ + Diphosphate in the cytosol. thiazole phosphate synthesis, encoded by 717962.3.peg.2853.
- 2-Methyl-4-amino-5-hydroxymethylpyrimidine diphosphate + 4-Methyl-5-(2-phosphoethyl)-thiazole + H+ => Diphosphate + Thiamin monophosphate in the cytosol. thiamine-phosphate diphosphorylase (EC 2.5.1.3), encoded by 717962.3.peg.2855 or 717962.3.peg.2948.
- ATP + Thiamin monophosphate => ADP + Thiamine diphosphate in the cytosol. thiamine-phosphate kinase (EC 2.7.4.16), encoded by g.3102.peg.3150.
- ATP + Thiamin => AMP + H+ + Thiamine diphosphate in the cytosol. Thiamin Pyrophosphokinase (Ec 2.7.6.2), encoded by g.3102.peg.1343.
- H2O + Thiamin => 4-Amino-5-hydroxymethyl-2-methylpyrimidine + 4-Methyl-5-(2-hydroxyethyl)-thiazole + H+ in the cytosol. thiaminase (EC 3.5.99.2), encoded by g.3102.peg.918 or g.3102.peg.302.
- 4-Amino-5-hydroxymethyl-2-methylpyrimidine + ATP => 4-Amino-2-methyl-5-phosphomethylpyrimidine + ADP + H+ in the cytosol. hydroxymethylpyrimidine kinase (ATP) (EC 2.7.1.49), encoded by 717962.3.peg.843.
- 4-Amino-2-methyl-5-phosphomethylpyrimidine + ATP => 2-Methyl-4-amino-5-hydroxymethylpyrimidine diphosphate + ADP in the cytosol. phosphomethylpyrimidine kinase (EC 2.7.4.7), encoded by 717962.3.peg.843.
- 4-Methyl-5-(2-hydroxyethyl)-thiazole + ATP => 4-Methyl-5-(2-phosphoethyl)-thiazole + ADP + H+ in the cytosol. hydroxyethylthiazole kinase (EC 2.7.1.50), encoded by g.3102.peg.2556.